Pathway: Biosynthesis of cofactors - Methanomethylophilus alvi
KEGG pathway max01240
Organism: Methanomethylophilus alvi (Prokaryotes > Archaea > Thermoplasmatota > Methanomethylophilus)
Derived from the reference map by orthology, which does not show that the pathway is active here.
Class: Pathway map

Thiamine biosynthesis, prokaryotes, AIR (+ DXP/tyrosine) => TMP/TPP (module M00127, complete in this genome)
1) Sulfur-carrier protein => Adenylyl-[sulfur-carrier protein]. Sulfur-carrier protein + ATP <=> Adenylyl-[sulfur-carrier protein] + Diphosphate (R07459, EC 2.7.7.73). Catalysed by sulfur carrier protein ThiS adenylyltransferase: MMALV_06010.
2) Adenylyl-[sulfur-carrier protein] => Thiocarboxy-[sulfur-carrier protein]. [Enzyme]-S-sulfanylcysteine + Adenylyl-[sulfur-carrier protein] + Reduced acceptor <=> AMP + Thiocarboxy-[sulfur-carrier protein] + [Enzyme]-cysteine + Acceptor (R07461, EC 2.8.1.4). Catalysed by tRNA uracil 4-sulfurtransferase: MMALV_01690, MMALV_15460.
3) New starting compound: L-Tyrosine => Iminoglycine. L-Tyrosine + S-Adenosyl-L-methionine + Reduced acceptor <=> Iminoglycine + 4-Cresol + 5'-Deoxyadenosine + L-Methionine + Acceptor (R10246, EC 4.1.99.19). Catalysed by 2-iminoacetate synthase: MMALV_05990.
4) 1-Deoxy-D-xylulose 5-phosphate + Iminoglycine + Thiocarboxy-[sulfur-carrier protein] => 2-[(2R,5Z)-2-Carboxy-4-methylthiazol-5(2H)-ylidene]ethyl phosphate. 1-Deoxy-D-xylulose 5-phosphate + Iminoglycine + Thiocarboxy-[sulfur-carrier protein] <=> 2-[(2R,5Z)-2-Carboxy-4-methylthiazol-5(2H)-ylidene]ethyl phosphate + Sulfur-carrier protein + 2 H2O (R10247, EC 2.8.1.10). Catalysed by thiazole synthase: MMALV_06000.
5) 2-[(2R,5Z)-2-Carboxy-4-methylthiazol-5(2H)-ylidene]ethyl phosphate => 2-(2-Carboxy-4-methylthiazol-5-yl)ethyl phosphate. Reaction R09977. No gene is listed for this step.
6) New starting compound: Aminoimidazole ribotide => 4-Amino-2-methyl-5-(phosphooxymethyl)pyrimidine. Aminoimidazole ribotide + S-Adenosyl-L-methionine <=> 4-Amino-2-methyl-5-(phosphooxymethyl)pyrimidine + 5'-Deoxyadenosine + L-Methionine + Formate + CO (R03472, EC 4.1.99.17). Catalysed by phosphomethylpyrimidine synthase: MMALV_16700.
7) 4-Amino-2-methyl-5-(phosphooxymethyl)pyrimidine => 4-Amino-5-hydroxymethyl-2-methylpyrimidine diphosphate. ATP + 4-Amino-2-methyl-5-(phosphooxymethyl)pyrimidine <=> ADP + 4-Amino-5-hydroxymethyl-2-methylpyrimidine diphosphate (R04509, EC 2.7.4.7). Catalysed by hydroxymethylpyrimidine kinase / phosphomethylpyrimidine kinase / thiamine-phosphate diphosphorylase: MMALV_06080.
8) 4-Amino-5-hydroxymethyl-2-methylpyrimidine diphosphate + 2-(2-Carboxy-4-methylthiazol-5-yl)ethyl phosphate => Thiamin monophosphate. 4-Amino-5-hydroxymethyl-2-methylpyrimidine diphosphate + 2-(2-Carboxy-4-methylthiazol-5-yl)ethyl phosphate <=> Thiamin monophosphate + Diphosphate + CO2 (R10712, EC 2.5.1.3). Catalysed by thiamine-phosphate pyrophosphorylase: MMALV_06030; hydroxymethylpyrimidine kinase / phosphomethylpyrimidine kinase / thiamine-phosphate diphosphorylase: MMALV_06080.
9) Thiamin monophosphate => Thiamin diphosphate. ATP + Thiamin monophosphate <=> ADP + Thiamin diphosphate (R00617, EC 2.7.4.16). Catalysed by thiamine-monophosphate kinase: MMALV_14950.

De novo pyrimidine biosynthesis, glutamine (+ PRPP) => UMP (module M00051, complete in this genome)
1) L-Glutamine => Carbamoyl phosphate. 2 ATP + L-Glutamine + HCO3- + H2O <=> 2 ADP + Orthophosphate + L-Glutamate + Carbamoyl phosphate (R00575, EC 6.3.5.5). Catalysed by carbamoyl-phosphate synthase large subunit: MMALV_05010; carbamoyl-phosphate synthase small subunit: MMALV_05020.
2) Carbamoyl phosphate => N-Carbamoyl-L-aspartate. Carbamoyl phosphate + L-Aspartate <=> Orthophosphate + N-Carbamoyl-L-aspartate (R01397, EC 2.1.3.2). Catalysed by aspartate carbamoyltransferase catalytic subunit: MMALV_12010; aspartate carbamoyltransferase regulatory subunit: MMALV_12020.
3) N-Carbamoyl-L-aspartate => (S)-Dihydroorotate. (S)-Dihydroorotate + H2O <=> N-Carbamoyl-L-aspartate (R01993, EC 3.5.2.3). Catalysed by dihydroorotase: MMALV_13600.
4) (S)-Dihydroorotate => Orotate. (S)-Dihydroorotate + NAD+ <=> Orotate + H+ + NADH (R01869, EC 1.3.1.14). Catalysed by dihydroorotate dehydrogenase electron transfer subunit: MMALV_07210; dihydroorotate dehydrogenase (NAD+) catalytic subunit: MMALV_07220.
5) Orotate + 5-Phospho-alpha-D-ribose 1-diphosphate => Orotidine 5'-phosphate. Orotidine 5'-phosphate + Diphosphate <=> Orotate + 5-Phospho-alpha-D-ribose 1-diphosphate (R01870, EC 2.4.2.10). Catalysed by orotate phosphoribosyltransferase: MMALV_02120.
6) Orotidine 5'-phosphate => UMP. Orotidine 5'-phosphate <=> UMP + CO2 (R00965, EC 4.1.1.23). Catalysed by orotidine-5'-phosphate decarboxylase: MMALV_16380.

Pyrimidine ribonucleotide biosynthesis, UMP => UDP/UTP,CDP/CTP (module M00052, complete in this genome)
1) UMP <=> UDP. ATP + UMP <=> ADP + UDP (R00158, EC 2.7.4.22). Catalysed by uridylate kinase: MMALV_13920.
2) UDP <=> UTP. ATP + UDP <=> ADP + UTP (R00156, EC 2.7.4.6). Catalysed by nucleoside-diphosphate kinase: MMALV_01070.
3) UTP => CTP. ATP + UTP + Ammonia <=> ADP + Orthophosphate + CTP (R00571, EC 6.3.4.2). Catalysed by CTP synthase: MMALV_03230. Alternatively: ATP + UTP + L-Glutamine + H2O <=> ADP + Orthophosphate + CTP + L-Glutamate (R00573, EC 6.3.4.2). Catalysed by CTP synthase: MMALV_03230.
4) CTP <=> CDP. ATP + CDP <=> ADP + CTP (R00570, EC 2.7.4.6). Catalysed by nucleoside-diphosphate kinase: MMALV_01070.

Adenine ribonucleotide biosynthesis, IMP => ADP,ATP (module M00049, complete in this genome)
1) IMP => N6-(1,2-Dicarboxyethyl)-AMP. GTP + IMP + L-Aspartate <=> GDP + Orthophosphate + N6-(1,2-Dicarboxyethyl)-AMP (R01135, EC 6.3.4.4). Catalysed by adenylosuccinate synthase: MMALV_10030.
2) N6-(1,2-Dicarboxyethyl)-AMP => AMP. N6-(1,2-Dicarboxyethyl)-AMP <=> Fumarate + AMP (R01083, EC 4.3.2.2). Catalysed by adenylosuccinate lyase: MMALV_07730.
3) AMP => ADP. ATP + AMP <=> 2 ADP (R00127, EC 2.7.4.3). Catalysed by adenylate kinase: MMALV_13800; adenylate kinase: MMALV_00610.
4) ADP => ATP. ATP + NDP <=> ADP + Nucleoside triphosphate (R00331, EC 2.7.4.6). Catalysed by nucleoside-diphosphate kinase: MMALV_01070.

C1-unit interconversion, prokaryotes (module M00140, complete in this genome)
1) Tetrahydrofolate => 5,10-Methylenetetrahydrofolate. 5,10-Methylenetetrahydrofolate + Glycine + H2O <=> Tetrahydrofolate + L-Serine (R00945, EC 2.1.2.1). Catalysed by glycine hydroxymethyltransferase: MMALV_10170.
2) 5,10-Methylenetetrahydrofolate <=> 5,10-Methenyltetrahydrofolate. 5,10-Methylenetetrahydrofolate + NADP+ <=> 5,10-Methenyltetrahydrofolate + NADPH (R01220, EC 1.5.1.5). Catalysed by methylenetetrahydrofolate dehydrogenase (NADP+) / methenyltetrahydrofolate cyclohydrolase: MMALV_01900.
3) 5,10-Methenyltetrahydrofolate <=> 10-Formyltetrahydrofolate. 5,10-Methenyltetrahydrofolate + H2O <=> 10-Formyltetrahydrofolate + H+ (R01655, EC 3.5.4.9). Catalysed by methylenetetrahydrofolate dehydrogenase (NADP+) / methenyltetrahydrofolate cyclohydrolase: MMALV_01900.
4) 10-Formyltetrahydrofolate => Tetrahydrofolate. Tetrahydrofolate + Formate + ATP <=> ADP + Orthophosphate + 10-Formyltetrahydrofolate (R00943, EC 6.3.4.3). Catalysed by formate--tetrahydrofolate ligase: MMALV_10510.

Cobalamin biosynthesis, anaerobic, uroporphyrinogen III => sirohydrochlorin => cobyrinate a,c-diamide (module M00924, partly present)
1) Uroporphyrinogen III => Precorrin 2. 2 S-Adenosyl-L-methionine + Uroporphyrinogen III <=> 2 S-Adenosyl-L-homocysteine + Precorrin 2 (R03194, EC 2.1.1.107). Catalysed by uroporphyrin-III C-methyltransferase: MMALV_12560.
2) Precorrin 2 => Sirohydrochlorin. Reaction R03947. No gene is listed for this step.
3) Sirohydrochlorin => Cobalt-sirohydrochlorin. Reaction R05807. No gene is listed for this step.
4) Cobalt-sirohydrochlorin => Cobalt-factor III. Cobalt-sirohydrochlorin + S-Adenosyl-L-methionine <=> Cobalt-factor III + S-Adenosyl-L-homocysteine (R05808, EC 2.1.1.151). Catalysed by precorrin-2/cobalt-factor-2 C20-methyltransferase: MMALV_12390.
5) Cobalt-factor III => Cobalt-precorrin 4. S-Adenosyl-L-methionine + Cobalt-factor III + Reduced acceptor <=> S-Adenosyl-L-homocysteine + Cobalt-precorrin 4 + Acceptor (R11580, EC 2.1.1.272). Catalysed by precorrin-3B C17-methyltransferase / cobalt-factor III methyltransferase: MMALV_12360.
6) Cobalt-precorrin 4 => Cobalt-precorrin 5A. Reaction R05810. No gene is listed for this step.
7) Cobalt-precorrin 5A => Cobalt-precorrin 5B. Cobalt-precorrin 5A + H2O <=> Cobalt-precorrin 5B + Acetaldehyde (R07772, EC 3.7.1.12). Catalysed by cobalt-precorrin 5A hydrolase: MMALV_12760.
8) Cobalt-precorrin 5B => Cobalt-precorrin 6. Cobalt-precorrin 5B + S-Adenosyl-L-methionine <=> Cobalt-precorrin 6 + S-Adenosyl-L-homocysteine (R07773, EC 2.1.1.195). Catalysed by cobalt-precorrin-5B (C1)-methyltransferase: MMALV_12770.
9) Cobalt-precorrin 6 => Cobalt-dihydro-precorrin 6. Reaction R05812. No gene is listed for this step.
10) Cobalt-dihydro-precorrin 6 => Cobalt-precorrin 7. Cobalt-dihydro-precorrin 6 + S-Adenosyl-L-methionine <=> Cobalt-precorrin 7 + S-Adenosyl-L-homocysteine + CO2 (R07774, EC 2.1.1.196). Catalysed by precorrin-6B C5,15-methyltransferase / cobalt-precorrin-6B C5,C15-methyltransferase: MMALV_12750.
11) Cobalt-precorrin 7 => Cobalt-precorrin 8. Cobalt-precorrin 7 + S-Adenosyl-L-methionine <=> Cobalt-precorrin 8 + S-Adenosyl-L-homocysteine (R07775, EC 2.1.1.289). Catalysed by precorrin-6B C5,15-methyltransferase / cobalt-precorrin-6B C5,C15-methyltransferase: MMALV_12750.
12) Cobalt-precorrin 8 <=> Cobyrinate (R05814, EC 5.4.99.60). Catalysed by precorrin-8X/cobalt-precorrin-8 methylmutase: MMALV_12350.
13) Cobyrinate => Cob(II)yrinate a,c diamide. Cobyrinate + 2 L-Glutamine + 2 ATP + 2 H2O <=> Cob(II)yrinate a,c diamide + 2 L-Glutamate + 2 ADP + 2 Orthophosphate (R05815, EC 6.3.5.11). Catalysed by cobyrinic acid a,c-diamide synthase: MMALV_12740, MMALV_13200.

Heme biosynthesis, plants and bacteria, glutamate => heme (module M00121, partly present)
1) L-Glutamate => L-Glutamyl-tRNA(Glu). tRNA(Glu) + L-Glutamate + ATP <=> L-Glutamyl-tRNA(Glu) + Diphosphate + AMP (R05578, EC 6.1.1.17). Catalysed by glutamyl-tRNA synthetase: MMALV_10120.
2) L-Glutamyl-tRNA(Glu) => (S)-4-Amino-5-oxopentanoate. L-Glutamyl-tRNA(Glu) + NADPH + H+ <=> (S)-4-Amino-5-oxopentanoate + tRNA(Glu) + NADP+ (R04109, EC 1.2.1.70). Catalysed by glutamyl-tRNA reductase: MMALV_12520.
3) (S)-4-Amino-5-oxopentanoate => 5-Aminolevulinate. 5-Aminolevulinate <=> (S)-4-Amino-5-oxopentanoate (R02272, EC 5.4.3.8). Catalysed by glutamate-1-semialdehyde 2,1-aminomutase: MMALV_12540.
4) 5-Aminolevulinate => Porphobilinogen. 2 5-Aminolevulinate <=> Porphobilinogen + 2 H2O (R00036, EC 4.2.1.24). Catalysed by porphobilinogen synthase: MMALV_12530.
5) Porphobilinogen => Hydroxymethylbilane. 4 Porphobilinogen + H2O <=> Hydroxymethylbilane + 4 Ammonia (R00084, EC 2.5.1.61). Catalysed by hydroxymethylbilane synthase: MMALV_12550.
6) Hydroxymethylbilane => Uroporphyrinogen III. Hydroxymethylbilane <=> Uroporphyrinogen III + H2O (R03165, EC 4.2.1.75). Catalysed by uroporphyrinogen-III synthase: MMALV_12570.
7) Uroporphyrinogen III => Coproporphyrinogen III. Uroporphyrinogen III <=> Coproporphyrinogen III + 4 CO2 (R03197, EC 4.1.1.37). Catalysed by uroporphyrinogen decarboxylase: MMALV_04210, MMALV_04320.
8) Coproporphyrinogen III => Protoporphyrinogen IX. Reaction R03220 or R06895. No gene is listed for this step.
9) Protoporphyrinogen IX => Protoporphyrin. Protoporphyrinogen IX + 3 Quinone <=> Protoporphyrin + 3 Hydroquinone (R09489, EC 1.3.5.3). Catalysed by menaquinone-dependent protoporphyrinogen oxidase: MMALV_08240.
10) Protoporphyrin => Heme. Reaction R00310. No gene is listed for this step.

Cobalamin biosynthesis, aerobic, uroporphyrinogen III => precorrin 2 => cobyrinate a,c-diamide (module M00925, partly present)
1) Uroporphyrinogen III => Precorrin 2. Reaction R03194 (MMALV_12560), as in step 1 of module M00924.
2) Precorrin 2 => Precorrin 3A. S-Adenosyl-L-methionine + Precorrin 2 <=> S-Adenosyl-L-homocysteine + Precorrin 3A + H+ (R03948, EC 2.1.1.130). Catalysed by precorrin-2/cobalt-factor-2 C20-methyltransferase: MMALV_12390.
3) Precorrin 3A => Precorrin 3B. Reaction R05217. No gene is listed for this step.
4) Precorrin 3B => Precorrin 4. S-Adenosyl-L-methionine + Precorrin 3B <=> S-Adenosyl-L-homocysteine + Precorrin 4 (R05180, EC 2.1.1.131). Catalysed by precorrin-3B C17-methyltransferase / cobalt-factor III methyltransferase: MMALV_12360.
5) Precorrin 4 => Precorrin 5. Reaction R05181. No gene is listed for this step.
6) Precorrin 5 => Precorrin 6X. Reaction R05219. No gene is listed for this step.
7) Precorrin 6X => Precorrin 6Y. Reaction R05150. No gene is listed for this step.
8) Precorrin 6Y => Precorrin 8X. 2 S-Adenosyl-L-methionine + Precorrin 6Y <=> 2 S-Adenosyl-L-homocysteine + Precorrin 8X + CO2 (R05149, EC 2.1.1.132). Catalysed by precorrin-6B C5,15-methyltransferase / cobalt-precorrin-6B C5,C15-methyltransferase: MMALV_12750.
9) Precorrin 8X <=> Hydrogenobyrinate (R05177, EC 5.4.99.61). Catalysed by precorrin-8X/cobalt-precorrin-8 methylmutase: MMALV_12350.
10) Hydrogenobyrinate => Hydrogenobyrinate a,c diamide. Hydrogenobyrinate + 2 L-Glutamine + 2 ATP + 2 H2O <=> Hydrogenobyrinate a,c diamide + 2 Orthophosphate + 2 L-Glutamate + 2 ADP (R05224, EC 6.3.5.9). Catalysed by cobyrinic acid a,c-diamide synthase: MMALV_12740, MMALV_13200.
11) Hydrogenobyrinate a,c diamide => Cob(II)yrinate a,c diamide. Hydrogenobyrinate a,c diamide + Cobalt ion + ATP + H2O <=> Cob(II)yrinate a,c diamide + Orthophosphate + ADP + H+ (R05227, EC 6.6.1.2). Catalysed by cobaltochelatase CobN: MMALV_12430, MMALV_12440.

NAD biosynthesis, aspartate => quinolinate => NAD (module M00115, partly present)
1) L-Aspartate => Iminoaspartate. L-Aspartate + NAD+ <=> Iminoaspartate + NADH + H+ (R07410, EC 1.4.1.21). Catalysed by aspartate dehydrogenase: MMALV_15260. Alternatively: L-Aspartate + NADP+ <=> Iminoaspartate + NADPH + H+ (R07407, EC 1.4.1.21). Catalysed by aspartate dehydrogenase: MMALV_15260.
2) Iminoaspartate => Quinolinate. Quinolinate + 2 H2O + Orthophosphate <=> Iminoaspartate + Glycerone phosphate (R04292, EC 2.5.1.72). Catalysed by quinolinate synthase: MMALV_09980.
3) Quinolinate => Nicotinate D-ribonucleotide. Nicotinate D-ribonucleotide + Diphosphate + CO2 <=> Quinolinate + 5-Phospho-alpha-D-ribose 1-diphosphate (R03348, EC 2.4.2.19). Catalysed by nicotinate-nucleotide pyrophosphorylase (carboxylating): MMALV_01750.
4) Nicotinate D-ribonucleotide => Deamino-NAD+. Reaction R03005. No gene is listed for this step.
5) Deamino-NAD+ => NAD+. ATP + Deamino-NAD+ + Ammonia <=> AMP + Diphosphate + NAD+ (R00189, EC 6.3.1.5). Catalysed by NAD+ synthase: MMALV_12810.

Cobalamin biosynthesis, cobyrinate a,c-diamide => cobalamin (module M00122, partly present)
1) Cob(II)yrinate a,c diamide => Adenosyl cobyrinate a,c diamide. 2 ATP + 2 Cob(II)yrinate a,c diamide + [Reduced NADPH---hemoprotein reductase] <=> 2 Triphosphate + 2 Adenosyl cobyrinate a,c diamide + [Oxidized NADPH---hemoprotein reductase] (R12184, EC 2.5.1.17). Catalysed by cob(I)alamin adenosyltransferase: MMALV_03350.
2) Adenosyl cobyrinate a,c diamide => Adenosyl cobyrinate hexaamide. Adenosyl cobyrinate a,c diamide + 4 L-Glutamine + 4 ATP + 4 H2O <=> Adenosyl cobyrinate hexaamide + 4 L-Glutamate + 4 Orthophosphate + 4 ADP (R05225, EC 6.3.5.10). Catalysed by adenosylcobyric acid synthase: MMALV_09820, MMALV_09830.
3) Adenosyl cobyrinate hexaamide => Adenosyl cobinamide. ATP + Adenosyl cobyrinate hexaamide + (R)-1-Aminopropan-2-ol <=> ADP + Orthophosphate + Adenosyl cobinamide (R07302, EC 6.3.1.10). Catalysed by adenosylcobinamide-phosphate synthase: MMALV_11640.
4) Adenosyl cobinamide => Adenosyl cobinamide phosphate. Reaction R05221 or R06558. No gene is listed for this step.
* Alternative to steps 3-4: Adenosyl cobyrinate hexaamide => Adenosyl cobinamide phosphate. Adenosyl cobyrinate hexaamide + D-1-Aminopropan-2-ol O-phosphate + ATP <=> Adenosyl cobinamide phosphate + ADP + Orthophosphate (R06529, EC 6.3.1.10). Catalysed by adenosylcobinamide-phosphate synthase: MMALV_11640.
5) Adenosyl cobinamide phosphate => Adenosine-GDP-cobinamide. Reaction R05222. No gene is listed for this step.
6) New starting compound: Dimethylbenzimidazole => N1-(5-Phospho-alpha-D-ribosyl)-5,6-dimethylbenzimidazole. Reaction R04148. No gene is listed for this step.
7) N1-(5-Phospho-alpha-D-ribosyl)-5,6-dimethylbenzimidazole => alpha-Ribazole. Reaction R04594. No gene is listed for this step.
8) Adenosine-GDP-cobinamide + alpha-Ribazole => Cobamide coenzyme. Cobamide coenzyme + GMP <=> Adenosine-GDP-cobinamide + alpha-Ribazole (R05223, EC 2.7.8.26). Catalysed by adenosylcobinamide-GDP ribazoletransferase: MMALV_11620.

Riboflavin biosynthesis, fungi, GTP => riboflavin/FMN/FAD (module M00911, partly present)
1) GTP => 2,5-Diamino-6-(5-phospho-D-ribosylamino)pyrimidin-4(3H)-one. Reaction R00425. No gene is listed for this step.
2) 2,5-Diamino-6-(5-phospho-D-ribosylamino)pyrimidin-4(3H)-one => 2,5-Diamino-6-(5-phospho-D-ribitylamino)pyrimidin-4(3H)-one. 2,5-Diamino-6-(5-phospho-D-ribosylamino)pyrimidin-4(3H)-one + NADH + H+ <=> 2,5-Diamino-6-(5-phospho-D-ribitylamino)pyrimidin-4(3H)-one + NAD+ (R09375, EC 1.1.1.302). Catalysed by 2,5-diamino-6-(ribosylamino)-4(3H)-pyrimidinone 5'-phosphate reductase: MMALV_02330. Alternatively: 2,5-Diamino-6-(5-phospho-D-ribosylamino)pyrimidin-4(3H)-one + NADPH + H+ <=> 2,5-Diamino-6-(5-phospho-D-ribitylamino)pyrimidin-4(3H)-one + NADP+ (R09376, EC 1.1.1.302). Catalysed by 2,5-diamino-6-(ribosylamino)-4(3H)-pyrimidinone 5'-phosphate reductase: MMALV_02330.
3) 2,5-Diamino-6-(5-phospho-D-ribitylamino)pyrimidin-4(3H)-one => 5-Amino-6-(5'-phospho-D-ribitylamino)uracil. Reaction R09377. No gene is listed for this step.
4) 5-Amino-6-(5'-phospho-D-ribitylamino)uracil => 5-Amino-6-(1-D-ribitylamino)uracil. Reaction R07280. No gene is listed for this step.
5) New starting compound: D-Ribulose 5-phosphate => L-3,4-Dihydroxybutan-2-one 4-phosphate. D-Ribulose 5-phosphate <=> L-3,4-Dihydroxybutan-2-one 4-phosphate + Formate (R07281, EC 4.1.99.12). Catalysed by 3,4-dihydroxy 2-butanone 4-phosphate synthase: MMALV_10180.
6) 5-Amino-6-(1-D-ribitylamino)uracil + L-3,4-Dihydroxybutan-2-one 4-phosphate => 6,7-Dimethyl-8-(D-ribityl)lumazine. 5-Amino-6-(1-D-ribitylamino)uracil + L-3,4-Dihydroxybutan-2-one 4-phosphate <=> 6,7-Dimethyl-8-(D-ribityl)lumazine + 2 H2O + Orthophosphate (R04457, EC 2.5.1.78). Catalysed by 6,7-dimethyl-8-ribityllumazine synthase: MMALV_10210.
7) 6,7-Dimethyl-8-(D-ribityl)lumazine => Riboflavin. 2 6,7-Dimethyl-8-(D-ribityl)lumazine <=> Riboflavin + 5-Amino-6-(1-D-ribitylamino)uracil (R00066, EC 2.5.1.9). Catalysed by riboflavin synthase: MMALV_10200.
8) Riboflavin => FMN. Reaction R00549. No gene is listed for this step.
9) FMN => FAD. Reaction R00161. No gene is listed for this step.

Coenzyme A biosynthesis, archaea, 2-oxoisovalerate => 4-phosphopantoate => CoA (module M00914, partly present)
1) 3-Methyl-2-oxobutanoic acid => 2-Dehydropantoate. Reaction R01226. No gene is listed for this step.
2) 2-Dehydropantoate => (R)-Pantoate. Reaction R02472. No gene is listed for this step.
3) (R)-Pantoate => (R)-4-Phosphopantoate. ATP + (R)-Pantoate <=> ADP + (R)-4-Phosphopantoate (R09378, EC 2.7.1.169). Catalysed by pantoate kinase: MMALV_01390.
4) (R)-4-Phosphopantoate => D-4'-Phosphopantothenate. ATP + (R)-4-Phosphopantoate + beta-Alanine <=> AMP + Diphosphate + D-4'-Phosphopantothenate (R09379, EC 6.3.2.36). Catalysed by 4-phosphopantoate---beta-alanine ligase: MMALV_00560.
5) D-4'-Phosphopantothenate => (R)-4'-Phosphopantothenoyl-L-cysteine. CTP + D-4'-Phosphopantothenate + L-Cysteine <=> CMP + Diphosphate + (R)-4'-Phosphopantothenoyl-L-cysteine (R04231, EC 6.3.2.5). Catalysed by phosphopantothenoylcysteine decarboxylase / phosphopantothenate---cysteine ligase: MMALV_01380.
6) (R)-4'-Phosphopantothenoyl-L-cysteine => Pantetheine 4'-phosphate. (R)-4'-Phosphopantothenoyl-L-cysteine <=> Pantetheine 4'-phosphate + CO2 (R03269, EC 4.1.1.36). Catalysed by phosphopantothenoylcysteine decarboxylase / phosphopantothenate---cysteine ligase: MMALV_01380.
7) Pantetheine 4'-phosphate => Dephospho-CoA. Reaction R03035. No gene is listed for this step.
8) Dephospho-CoA => CoA. GTP + Dephospho-CoA <=> GDP + CoA (R12608, EC 2.7.1.237). Catalysed by GTP-dependent dephospho-CoA kinase: MMALV_04390.

Further reactions
* 1,4-Dihydroxy-2-naphthoate + all-trans-Polyprenyl diphosphate => Demethylmenaquinol. all-trans-Polyprenyl diphosphate + 1,4-Dihydroxy-2-naphthoate <=> Demethylmenaquinol + Diphosphate + CO2 (R10757, EC 2.5.1.74). Catalysed by 1,4-dihydroxy-2-naphthoate polyprenyltransferase: MMALV_11420.
* Demethylmenaquinol => Menaquinol. Demethylmenaquinol + S-Adenosyl-L-methionine <=> Menaquinol + S-Adenosyl-L-homocysteine (R09736, EC 2.1.1.163). Catalysed by demethylmenaquinone methyltransferase / 2-methoxy-6-polyprenyl-1,4-benzoquinol methylase: MMALV_11410.
* 4-Hydroxy-3-polyprenylbenzoate => 2-Polyprenylphenol. 2-Polyprenylphenol + CO2 <=> 4-Hydroxy-3-polyprenylbenzoate (R04985, EC 4.1.1.98). Catalysed by flavin prenyltransferase: MMALV_09210.
* 2-Methoxy-6-all-trans-polyprenyl-1,4-benzoquinol => 5-Methoxy-2-methyl-3-(all-trans-polyprenyl)benzene-1,4-diol. S-Adenosyl-L-methionine + 2-Methoxy-6-all-trans-polyprenyl-1,4-benzoquinol <=> S-Adenosyl-L-homocysteine + 5-Methoxy-2-methyl-3-(all-trans-polyprenyl)benzene-1,4-diol (R09737, EC 2.1.1.201). Catalysed by demethylmenaquinone methyltransferase / 2-methoxy-6-polyprenyl-1,4-benzoquinol methylase: MMALV_11410.
* D-Mannose 1-phosphate => GDP-mannose. GTP + D-Mannose 1-phosphate <=> Diphosphate + GDP-mannose (R00885, EC 2.7.7.13). Catalysed by mannose-1-phosphate guanylyltransferase: MMALV_00700.
* 6-(Hydroxymethyl)-7,8-dihydropterin => Dihydropteroate. 6-(Hydroxymethyl)-7,8-dihydropterin + 4-Aminobenzoate <=> Dihydropteroate + H2O (R03066, EC 2.5.1.15). Catalysed by dihydropteroate synthase: MMALV_14880.
* 6-Hydroxymethyl-7,8-dihydropterin diphosphate => Dihydropteroate. 6-Hydroxymethyl-7,8-dihydropterin diphosphate + 4-Aminobenzoate <=> Diphosphate + Dihydropteroate (R03067, EC 2.5.1.15). Catalysed by dihydropteroate synthase: MMALV_14880.
* Dihydropteroate => Dihydrofolate. ATP + Dihydropteroate + L-Glutamate <=> ADP + Orthophosphate + Dihydrofolate (R02237, EC 6.3.2.12, 6.3.2.17). Catalysed by dihydrofolate synthase / folylpolyglutamate synthase: MMALV_11520.
* L-Valine <=> 3-Methyl-2-oxobutanoic acid. L-Valine + 2-Oxoglutarate <=> 3-Methyl-2-oxobutanoic acid + L-Glutamate (R01214, EC 2.6.1.42). Catalysed by branched-chain amino acid aminotransferase: MMALV_00750.
* L-Aspartate => beta-Alanine. L-Aspartate <=> beta-Alanine + CO2 (R00489, EC 4.1.1.11). Catalysed by aspartate 1-decarboxylase: MMALV_12300.
* Nickel-sirohydrochlorin a,c-diamide => 15,17(3)-Seco-F430-17(3)-acid. ATP + Nickel-sirohydrochlorin a,c-diamide + 3 Reduced acceptor + H2O <=> ADP + Orthophosphate + 15,17(3)-Seco-F430-17(3)-acid + 3 Acceptor (R11628, EC 6.3.3.7). Catalysed by Ni-sirohydrochlorin a,c-diamide reductive cyclase subunit CfbD: MMALV_13210.
* 15,17(3)-Seco-F430-17(3)-acid => Coenzyme F430. 15,17(3)-Seco-F430-17(3)-acid + ATP <=> Coenzyme F430 + ADP + Orthophosphate (R11629, EC 6.4.1.9). Catalysed by coenzyme F430 synthetase: MMALV_13220.
* D-Ribose 5-phosphate + D-Glyceraldehyde 3-phosphate + L-Glutamine => Pyridoxal phosphate. D-Ribose 5-phosphate + D-Glyceraldehyde 3-phosphate + L-Glutamine <=> Pyridoxal phosphate + L-Glutamate + 3 H2O + Orthophosphate (R10089, EC 4.3.3.6). Catalysed by pyridoxal 5'-phosphate synthase pdxS subunit: MMALV_08530; pyridoxal 5'-phosphate synthase pdxT subunit: MMALV_08520.
* Chorismate => 4-Amino-4-deoxychorismate. Chorismate + L-Glutamine <=> 4-Amino-4-deoxychorismate + L-Glutamate (R01716, EC 2.6.1.85). Catalysed by para-aminobenzoate synthetase component II: MMALV_06360; para-aminobenzoate synthetase component I: MMALV_06370.
* 4-Amino-4-deoxychorismate => 4-Aminobenzoate. 4-Amino-4-deoxychorismate <=> 4-Aminobenzoate + Pyruvate (R05553, EC 4.1.3.38). Catalysed by 4-amino-4-deoxychorismate lyase: MMALV_06380.
* 7,8-Dihydroneopterin 3'-triphosphate => 6-Pyruvoyltetrahydropterin. 7,8-Dihydroneopterin 3'-triphosphate <=> 6-Pyruvoyltetrahydropterin + Triphosphate (R04286, EC 4.2.3.12). Catalysed by 6-pyruvoyltetrahydropterin/6-carboxytetrahydropterin synthase: MMALV_03730.
* 4-Methyl-5-(2-phosphooxyethyl)thiazole + 4-Amino-5-hydroxymethyl-2-methylpyrimidine diphosphate => Thiamin monophosphate. 4-Amino-5-hydroxymethyl-2-methylpyrimidine diphosphate + 4-Methyl-5-(2-phosphooxyethyl)thiazole <=> Diphosphate + Thiamin monophosphate (R03223, EC 2.5.1.3). Catalysed by thiamine-phosphate pyrophosphorylase: MMALV_06030; hydroxymethylpyrimidine kinase / phosphomethylpyrimidine kinase / thiamine-phosphate diphosphorylase: MMALV_06080.
* NAD+ => NADP+. ATP + NAD+ <=> ADP + NADP+ (R00104, EC 2.7.1.23). Catalysed by NAD+ kinase: MMALV_15550.
* 6-Hydroxymethyl-7,8-dihydropterin diphosphate => N-[(7,8-Dihydropterin-6-yl)methyl]-4-(beta-D-ribofuranosyl)aniline 5'-phosphate. 6-Hydroxymethyl-7,8-dihydropterin diphosphate + 4-(beta-D-Ribofuranosyl)aniline 5'-phosphate <=> N-[(7,8-Dihydropterin-6-yl)methyl]-4-(beta-D-ribofuranosyl)aniline 5'-phosphate + Diphosphate (R10339, EC 2.5.1.105). Catalysed by 7,8-dihydropterin-6-yl-methyl-4-(beta-D-ribofuranosyl)aminobenzene 5'-phosphate synthase: MMALV_16860.
* Tetrahydrofolate <=> THF-L-glutamate. ATP + Tetrahydrofolate + L-Glutamate <=> ADP + Orthophosphate + THF-L-glutamate (R00942, EC 6.3.2.17). Catalysed by dihydrofolate synthase / folylpolyglutamate synthase: MMALV_11520.
* 4-Amino-5-hydroxymethyl-2-methylpyrimidine => 4-Amino-2-methyl-5-(phosphooxymethyl)pyrimidine. ATP + 4-Amino-5-hydroxymethyl-2-methylpyrimidine <=> ADP + 4-Amino-2-methyl-5-(phosphooxymethyl)pyrimidine (R03471, EC 2.7.1.49). Catalysed by hydroxymethylpyrimidine kinase / phosphomethylpyrimidine kinase / thiamine-phosphate diphosphorylase: MMALV_06080.
* 5-(2-Hydroxyethyl)-4-methylthiazole => 4-Methyl-5-(2-phosphooxyethyl)thiazole. ATP + 5-(2-Hydroxyethyl)-4-methylthiazole <=> ADP + 4-Methyl-5-(2-phosphooxyethyl)thiazole (R04448, EC 2.7.1.50). Catalysed by hydroxyethylthiazole kinase: MMALV_06040.
* Pyridoxal <=> Pyridoxal phosphate. ATP + Pyridoxal <=> ADP + Pyridoxal phosphate (R00174, EC 2.7.1.35). Catalysed by pyridoxine kinase: MMALV_08580.
* L-Methionine => S-Adenosyl-L-methionine. Orthophosphate + Diphosphate + S-Adenosyl-L-methionine <=> ATP + L-Methionine + H2O (R00177, EC 2.5.1.6). Catalysed by S-adenosylmethionine synthetase: MMALV_04710.
* Nicotinamide => Nicotinate. Nicotinamide + H2O <=> Nicotinate + Ammonia (R01268, EC 3.5.1.19). Catalysed by nicotinamidase/pyrazinamidase: MMALV_06420.
* Nicotinate => Nicotinate D-ribonucleotide. Nicotinate D-ribonucleotide + Diphosphate + ADP + Orthophosphate <=> Nicotinate + 5-Phospho-alpha-D-ribose 1-diphosphate + ATP + H2O + H+ (R01724, EC 6.3.4.21). Catalysed by nicotinate phosphoribosyltransferase: MMALV_13500.
* Cob(I)alamin => Cobamide coenzyme. ATP + Cob(I)alamin <=> Triphosphate + Cobamide coenzyme (R01492, EC 2.5.1.17). Catalysed by cob(I)alamin adenosyltransferase: MMALV_03350.
* Pyridoxine <=> Pyridoxine phosphate. ATP + Pyridoxine <=> ADP + Pyridoxine phosphate (R01909, EC 2.7.1.35). Catalysed by pyridoxine kinase: MMALV_08580.
* L-Cysteine => [Enzyme]-S-sulfanylcysteine. [Enzyme]-cysteine + L-Cysteine <=> [Enzyme]-S-sulfanylcysteine + L-Alanine (R07460, EC 2.8.1.7). Catalysed by cysteine desulfurase: MMALV_06820.
* THF-polyglutamate <=> THF-polyglutamate. ATP + THF-polyglutamate(n) + L-Glutamate <=> ADP + Orthophosphate + THF-polyglutamate(n+1) (R04241, EC 6.3.2.17). Catalysed by dihydrofolate synthase / folylpolyglutamate synthase: MMALV_11520.

Modules complete in this genome
* Thiamine biosynthesis, prokaryotes, AIR (+ DXP/tyrosine) => TMP/TPP (M00127)
* Adenine ribonucleotide biosynthesis, IMP => ADP,ATP (M00049)
* De novo pyrimidine biosynthesis, glutamine (+ PRPP) => UMP (M00051)
* Pyrimidine ribonucleotide biosynthesis, UMP => UDP/UTP,CDP/CTP (M00052)
* C1-unit interconversion, prokaryotes (M00140)
* Pyridoxal phosphate biosynthesis, R5P + glyceraldehyde-3P + glutamine => pyridoxal-P (M00916)
